Amino sugar and nucleotide sugar metabolism in Flavobacteriaceae bacterium (strain 3519-10)
Subsystem of Path2Models BMID000000141935, a genome-scale metabolic model of Flavobacteriaceae bacterium (strain 3519-10). It holds 25 reactions and 33 genes.
The model assigns no subsystems; reactions are grouped by the KEGG pathway of their KEGG reaction, so a group may be only a fragment of its pathway. Arrows are two-way because the pipeline did not curate directions.

- UDP-D-glucose(2-) ⇌ UDP-alpha-D-galactose in the intracellular. UDP-glucose 4-epimerase (EC 5.1.3.2), encoded by FIC_00598 or MetaCyc_GHFZ_1513_MONOMER or MetaCyc_GHFZ_329_MONOMER or MetaCyc_GHFZ_598_MONOMER or MetaCyc_GHFZ_1933_MONOMER.
- alpha-D-galactose 1-phosphate(2-) + UDP-D-glucose(2-) ⇌ alpha-D-glucose 1-phosphate(2-) + UDP-alpha-D-galactose in the intracellular. UDP-glucose:alpha-D-galactose-1-phosphate uridylyltransferase (EC 2.7.7.12), no gene assigned.
- H(+) + ATP + alpha-D-glucose 1-phosphate(2-) ⇌ diphosphate(3-) + ADP-D-glucose in the intracellular. ATP:alpha-D-glucose-1-phosphate adenylyltransferase (EC 2.7.7.27), encoded by FIC_00777 or MetaCyc_GHFZ_777_MONOMER.
- H(+) + GTP + alpha-D-mannose 1-phosphate(2-) ⇌ diphosphate(3-) + GDP-alpha-D-mannose in the intracellular. GTP:alpha-D-mannose-1-phosphate guanylyltransferase (EC 2.7.7.13), encoded by FIC_02521 or MetaCyc_GHFZ_2521_MONOMER.
- H(+) + GDP-alpha-D-mannose + phosphate ⇌ H(+) + GDP(2-) + alpha-D-mannose 1-phosphate(2-) in the intracellular. GDP:D-mannose-1-phosphate guanylyltransferase (EC 2.7.7.22), encoded by FIC_02521 or MetaCyc_GHFZ_2521_MONOMER.
- alpha-D-mannose 1-phosphate(2-) ⇌ D-mannopyranose 6-phosphate(2-) in the intracellular. D-mannose 6-phosphate 1,6-phosphomutase (EC 5.4.2.8), encoded by FIC_02528 or MetaCyc_GHFZ_2528_MONOMER.
- beta-D-fructofuranose 6-phosphate(2-) ⇌ D-mannopyranose 6-phosphate(2-) in the intracellular. D-mannose-6-phosphate aldose-ketose-isomerase (EC 5.3.1.8), encoded by FIC_02146 or MetaCyc_GHFZ_2146_MONOMER.
- H(+) + diphosphate(3-) + UDP-N-acetyl-alpha-D-glucosamine(2-) ⇌ H(+) + UTP (3-) + N-acetyl-alpha-D-glucosamine 1-phosphate(2-) in the intracellular. UTP:N-acetyl-alpha-D-glucosamine-1-phosphate uridylyltransferase (EC 2.7.7.23), no gene assigned.
- H(+) + CoA + N-acetyl-alpha-D-glucosamine 1-phosphate(2-) ⇌ acetyl-CoA(4-) + alpha-D-glucosamine 1-phosphate(1-) in the intracellular. Acetyl-CoA:D-glucosamine-1-phosphate N-acetyltransferase (EC 2.3.1.157), no gene assigned.
- alpha-D-glucosamine 1-phosphate(1-) ⇌ 2-ammonio-2-deoxy-D-glucopyranose 6-phosphate(1-) in the intracellular. D-Glucosamine 1-phosphate 1,6-phosphomutase (EC 5.4.2.10, 5.4.2.2), encoded by MetaCyc_GHFZ_2528_MONOMER.
- L-glutamine zwitterion + beta-D-fructofuranose 6-phosphate(2-) ⇌ 2-ammonio-2-deoxy-D-glucopyranose 6-phosphate(1-) + L-glutamate in the intracellular. L-glutamine:D-fructose-6-phosphate isomerase (deaminating) (EC 2.6.1.16), encoded by FIC_00487 or FIC_01325 or MetaCyc_GHFZ_487_MONOMER.
- H2O + 2-ammonio-2-deoxy-D-glucopyranose 6-phosphate(1-) ⇌ NH4(+) + beta-D-fructofuranose 6-phosphate(2-) in the intracellular. D-glucosamine-6-phosphate aminohydrolase (ketol isomerizing) (EC 3.5.99.6), encoded by FIC_01325 or FIC_00487.
- beta-D-fructofuranose 6-phosphate(2-) ⇌ alpha-D-glucose 6-phosphate(2-) in the intracellular. alpha-D-Glucose 6-phosphate ketol-isomerase (EC 5.3.1.9), encoded by FIC_00127 or MetaCyc_GHFZ_127_MONOMER.
- H(+) + alpha-D-glucose 6-phosphate(2-) + ADP ⇌ ATP + alpha-D-glucose in the intracellular. ATP:alpha-D-glucose 6-phosphotransferase (EC 2.7.1.1, 2.7.1.2), encoded by FIC_01474 or FIC_02513.
- an oligophosphate + alpha-D-glucose ⇌ an oligophosphate + alpha-D-glucose 6-phosphate(2-) in the intracellular. Polyphosphate:D-glucose 6-phosphotransferase (EC 2.7.1.63), encoded by FIC_01474 or FIC_02513.
- alpha-D-glucose 6-phosphate(2-) ⇌ alpha-D-glucose 1-phosphate(2-) in the intracellular. alpha-D-Glucose 1-phosphate 1,6-phosphomutase (EC 5.4.2.10, 5.4.2.2, 5.4.2.5, 5.4.2.6, 5.4.2.8), encoded by MetaCyc_GHFZ_1434_MONOMER.
- UDP-N-acetyl-alpha-D-glucosamine(2-) ⇌ UDP-N-acetyl-alpha-D-galactosamine in the intracellular. UDP-N-acetyl-D-glucosamine 4-epimerase (EC 5.1.3.2, 5.1.3.7), encoded by FIC_00329.
- H2O + 2 NAD(+) + UDP-N-acetyl-alpha-D-galactosamine ⇌ 2 H(+) + H(+) + 2 NADH(2-) + UDP-N-2-acetamido-2-deoxy-alpha-D-glucuronate in the intracellular. R06894 (EC 1.1.1.-), encoded by FIC_00330.
- H2O + UDP-D-glucose(2-) + 2 NAD(+) ⇌ 3 H(+) + 2 NADH(2-) + UDP-alpha-D-glucuronate(3-) in the intracellular. UDP-glucose:NAD+ 6-oxidoreductase (EC 1.1.1.22), encoded by FIC_00331 or FIC_02322 or MetaCyc_GHFZ_330_MONOMER or MetaCyc_GHFZ_331_MONOMER or MetaCyc_GHFZ_2322_MONOMER.
- H(+) + NADH(2-) + UDP-N-acetyl-3-O-(1-carboxylatovinyl)-alpha-D-glucosamine ⇌ UDP-N-acetyl-alpha-D-muramate + NAD(+) in the intracellular. UDP-N-acetylmuramate:NADP+ oxidoreductase (EC 1.1.1.158), encoded by FIC_02173.
- H(+) + UDP-N-acetyl-3-O-(1-carboxylatovinyl)-alpha-D-glucosamine + NADPH ⇌ NADP(+) + UDP-N-acetyl-alpha-D-muramate in the intracellular. UDP-N-acetylmuramate:NADP+ oxidoreductase (EC 1.1.1.158), encoded by FIC_02173 or MetaCyc_GHFZ_2173_MONOMER.
- UDP-N-acetyl-alpha-D-glucosamine(2-) + phosphoenolpyruvate ⇌ UDP-N-acetyl-3-O-(1-carboxylatovinyl)-alpha-D-glucosamine + phosphate in the intracellular. Phosphoenolpyruvate:UDP-N-acetyl-D-glucosamine 1-carboxyvinyl-transferase (EC 2.5.1.7), encoded by FIC_00663 or MetaCyc_GHFZ_663_MONOMER.
- (R)-lactate + N-acetyl-D-glucosamine 6-phosphate ⇌ N-acetyl-beta-muramate 6-phosphate + H2O in the intracellular. N-acetylmuramate 6-phosphate hydro-lyase (N-acetyl-D-glucosamine 6-phosphate forming) (EC 4.2.1.126), no gene assigned.
- H2O + 1,4-beta-D-Xylan ⇌ D-xylose + 1,4-beta-D-Xylan in the intracellular. D-xylose xylohydrolase (EC 3.2.1.37), encoded by FIC_01738.
- H2O + Arabinan ⇌ L-arabinopyranose + Arabinan in the intracellular. alpha-L-arabinan arabinofuranohydrolase (EC 3.2.1.55), encoded by FIC_01738.

Genes: FIC_00127, MetaCyc_GHFZ_127_MONOMER, FIC_01474, FIC_02513, FIC_00331, FIC_02322, MetaCyc_GHFZ_330_MONOMER, MetaCyc_GHFZ_331_MONOMER, MetaCyc_GHFZ_2322_MONOMER, FIC_02146, MetaCyc_GHFZ_2146_MONOMER, FIC_02528, MetaCyc_GHFZ_2528_MONOMER, FIC_02521, MetaCyc_GHFZ_2521_MONOMER, FIC_00598, MetaCyc_GHFZ_1513_MONOMER, MetaCyc_GHFZ_329_MONOMER, MetaCyc_GHFZ_598_MONOMER, MetaCyc_GHFZ_1933_MONOMER, FIC_00487, FIC_01325, MetaCyc_GHFZ_487_MONOMER, FIC_01738, FIC_00777, MetaCyc_GHFZ_777_MONOMER, FIC_00329, FIC_00663, MetaCyc_GHFZ_663_MONOMER, FIC_02173, MetaCyc_GHFZ_2173_MONOMER, FIC_00330, MetaCyc_GHFZ_1434_MONOMER